Path2Models BMID000000141325: Fatty acid biosynthesis
Organism: Neosartorya fumigata (strain ATCC MYA-4609 / Af293 / CBS 101355 / FGSC A1100)
45 reactions and 18 genes.
The model assigns no subsystems; reactions are grouped by the KEGG pathway of their KEGG reaction, so a group may be only a fragment of its pathway. Arrows are two-way because the pipeline did not curate directions.

1. R07763 (MNXR192_i), EC 1.1.1.100
   H(+) + 3-Oxostearoyl-[acp] + NADPH <-> 3-Hydroxyoctadecanoyl-[acp] + NADP(+)  (intracellular)
   Genes: AFUA_1G14380 or arp2 [AFUA_2G17560] or AFUA_3G10540 or AFUA_7G04980 or AFUA_2G11540

2. R07764 (MNXR148_i), EC 4.2.1.134
   H2O + (2E)-Octadecenoyl-[acp] <-> 3-Hydroxyoctadecanoyl-[acp]  (intracellular)
   Genes: AFUA_4G10270

3. (3R)-3-Hydroxypalmitoyl-[acyl-carrier-protein]:NADP+ oxidoreductase (MNXR190_i), EC 1.1.1.100, 2.3.1.85, 2.3.1.86
   H(+) + 3-oxopalmitoyl-[acyl-carrier protein] + NADPH <-> (3R)-3-Hydroxypalmitoyl-[acyl-carrier protein] + NADP(+)  (intracellular)
   Genes: AFUA_1G14380 or arp2 [AFUA_2G17560] or AFUA_3G10540 or AFUA_7G04980 or AFUA_3G04210

4. (3R)-3-Hydroxypalmitoyl-[acyl-carrier-protein] hydro-lyase (MNXR146_i), EC 2.3.1.85, 2.3.1.86, 4.2.1.59, 4.2.1.61
   H2O + trans-Hexadec-2-enoyl-[acp] <-> (3R)-3-Hydroxypalmitoyl-[acyl-carrier protein]  (intracellular)
   Genes: AFUA_3G04220

5. (3R)-3-Hydroxytetradecanoyl-[acyl-carrier-protein]:NADP+ oxidoreductase (MNXR188_i), EC 1.1.1.100, 2.3.1.85, 2.3.1.86
   H(+) + 3-Oxotetradecanoyl-[acp] + NADPH <-> (3R)-3-Hydroxytetradecanoyl-[acyl-carrier protein] + NADP(+)  (intracellular)
   Genes: AFUA_1G14380 or arp2 [AFUA_2G17560] or AFUA_3G10540 or AFUA_7G04980 or AFUA_3G04210

6. (3R)-3-Hydroxypalmitoyl-[acyl-carrier-protein] hydro-lyase (MNXR144_i), EC 2.3.1.85, 2.3.1.86, 4.2.1.59, 4.2.1.61
   H2O + trans-Tetradec-2-enoyl-[acp] <-> (3R)-3-Hydroxytetradecanoyl-[acyl-carrier protein]  (intracellular)
   Genes: AFUA_3G04220

7. (3R)-3-Hydroxydodecanoyl-[acyl-carrier-protein]:NADP+ oxidoreductase (MNXR186_i), EC 1.1.1.100, 2.3.1.85, 2.3.1.86
   H(+) + 3-Oxododecanoyl-[acp] + NADPH <-> (R)-3-Hydroxydodecanoyl-[acp] + NADP(+)  (intracellular)
   Genes: AFUA_1G14380 or arp2 [AFUA_2G17560] or AFUA_3G10540 or AFUA_7G04980 or AFUA_3G04210

8. (3R)-3-Hydroxybutanoyl-[acyl-carrier-protein] hydro-lyase (MNXR142_i), EC 2.3.1.85, 2.3.1.86, 4.2.1.58, 4.2.1.59, 4.2.1.60, 4.2.1.61
   H2O + trans-Dodec-2-enoyl-[acp] <-> (R)-3-Hydroxydodecanoyl-[acp]  (intracellular)
   Genes: AFUA_3G04220

9. (3R)-3-Hydroxydecanoyl-[acyl-carrier-protein]:NADP+ oxidoreductase (MNXR185_i), EC 1.1.1.100, 2.3.1.85, 2.3.1.86
   H(+) + 3-Oxodecanoyl-[acp] + NADPH <-> (3R)-3-Hydroxydecanoyl-[acyl-carrier protein] + NADP(+)  (intracellular)
   Genes: AFUA_1G14380 or arp2 [AFUA_2G17560] or AFUA_3G10540 or AFUA_7G04980 or AFUA_3G04210

10. (3R)-3-Hydroxybutanoyl-[acyl-carrier-protein] hydro-lyase (MNXR141_i), EC 2.3.1.85, 2.3.1.86, 4.2.1.58, 4.2.1.59, 4.2.1.60, 4.2.1.61
   H2O + trans-Dec-2-enoyl-[acp] <-> (3R)-3-Hydroxydecanoyl-[acyl-carrier protein]  (intracellular)
   Genes: AFUA_3G04220

11. (3R)-3-Hydroxyoctanoyl-[acyl-carrier-protein]:NADP+ oxidoreductase (MNXR196_i), EC 1.1.1.100, 2.3.1.85, 2.3.1.86
   H(+) + 3-Oxooctanoyl-[acp] + NADPH <-> (3R)-3-Hydroxyoctanoyl-[acyl-carrier protein] + NADP(+)  (intracellular)
   Genes: AFUA_1G14380 or arp2 [AFUA_2G17560] or AFUA_3G10540 or AFUA_7G04980 or AFUA_3G04210

12. (3R)-3-Hydroxybutanoyl-[acyl-carrier-protein] hydro-lyase (MNXR152_i), EC 2.3.1.85, 2.3.1.86, 4.2.1.58, 4.2.1.59, 4.2.1.61
   H2O + trans-Oct-2-enoyl-[acp] <-> (3R)-3-Hydroxyoctanoyl-[acyl-carrier protein]  (intracellular)
   Genes: AFUA_3G04220

13. (3R)-3-Hydroxyhexanoyl-[acyl-carrier-protein]:NADP+ oxidoreductase (MNXR195_i), EC 1.1.1.100, 2.3.1.85, 2.3.1.86
   H(+) + 3-Oxohexanoyl-[acp] + NADPH <-> (R)-3-Hydroxyhexanoyl-[acp] + NADP(+)  (intracellular)
   Genes: AFUA_1G14380 or arp2 [AFUA_2G17560] or AFUA_3G10540 or AFUA_7G04980 or AFUA_3G04210

14. (3R)-3-Hydroxybutanoyl-[acyl-carrier-protein] hydro-lyase (MNXR151_i), EC 2.3.1.85, 2.3.1.86, 4.2.1.58, 4.2.1.59
   H2O + trans-Hex-2-enoyl-[acp] <-> (R)-3-Hydroxyhexanoyl-[acp]  (intracellular)
   Genes: AFUA_3G04220

15. (3R)-3-Hydroxybutanoyl-[acyl-carrier protein]:NADP+ oxidoreductase (MNXR15709_i), EC 1.1.1.100, 2.3.1.85, 2.3.1.86
   H(+) + acetoacetyl-[acyl-carrier protein] + NADPH <-> NADP(+) + (3R)-3-Hydroxybutanoyl-[acyl-carrier protein]  (intracellular)
   Genes: AFUA_1G14380 or arp2 [AFUA_2G17560] or AFUA_3G10540 or AFUA_7G04980 or AFUA_3G04210

16. (3R)-3-Hydroxybutanoyl-[acyl-carrier-protein] hydro-lyase (MNXR7646_i), EC 4.2.1.58, 4.2.1.59
   H2O + But-2-enoyl-[acyl-carrier protein] <-> (3R)-3-Hydroxybutanoyl-[acyl-carrier protein]  (intracellular)
   Genes: AFUA_3G04220

17. Hexadecanoyl-[acyl-carrier protein:malonyl-CoA C-acyltransferase(decarboxylating, oxoacyl- and enoyl-reducing and thioester-hydrolysing) (MNXR1836_i), EC 1.3.1.10, 2.3.1.85
   H(+) + trans-Hexadec-2-enoyl-[acp] + NADPH <-> NADP(+) + palmitoyl-[acyl-carrier protein]  (intracellular)
   Genes: AFUA_3G04220

18. R07762 (MNXR36453_i), EC 2.3.1.179, 2.3.1.199, 2.3.1.41
   CO(2) + 3-Oxostearoyl-[acp] + holo-[acyl-carrier protein] <-> carboxyacetyl-[acyl-carrier protein] + palmitoyl-[acyl-carrier protein]  (intracellular)
   Genes: AFUA_2G05760 or AFUA_5G02760

19. Hexadecanoyl-[acyl-carrier protein]:malonyl-CoA C-acyltransferase(decarboxylating, oxoacyl- and enoyl-reducing) (MNXR1835_i), EC 1.3.1.9, 2.3.1.86
   H(+) + NADH(2-) + trans-Hexadec-2-enoyl-[acp] <-> NAD(+) + palmitoyl-[acyl-carrier protein]  (intracellular)
   Genes: AFUA_3G04220

20. Oleoyl-[acyl-carrier protein] hydrolase (MNXR26748_i), EC 2.3.1.85, 3.1.2.14
   H2O + palmitoyl-[acyl-carrier protein] <-> H(+) + palmitate + holo-[acyl-carrier protein]  (intracellular)
   Genes: AFUA_3G04220

21. Tetradecanoyl-[acyl-carrier protein]:malonyl-[acyl-carrier-protein] C-acyltransferase (decarboxylating) (MNXR36129_i), EC 2.3.1.179, 2.3.1.180, 2.3.1.41, 2.3.1.85, 2.3.1.86
   CO(2) + 3-oxopalmitoyl-[acyl-carrier protein] + holo-[acyl-carrier protein] <-> carboxyacetyl-[acyl-carrier protein] + myristoyl-[acyl-carrier protein]  (intracellular)
   Genes: AFUA_2G05760 or AFUA_3G04210

22. dodecanoyl-[acyl-carrier-protein]:malonyl-[acyl-carrier-protein] C-acyltransferase (decarboxylating) (MNXR54913_i), EC 2.3.1.179, 2.3.1.180, 2.3.1.41, 2.3.1.85, 2.3.1.86
   CO(2) + 3-Oxotetradecanoyl-[acp] + holo-[acyl-carrier protein] <-> carboxyacetyl-[acyl-carrier protein] + a dodecanoyl-[acp]  (intracellular)
   Genes: AFUA_2G05760 or AFUA_3G04210

23. Dodecanoyl-[acyl-carrier protein]:malonyl-CoA C-acyltransferase(decarboxylating, oxoacyl- and enoyl-reducing) (MNXR55308_i), EC 1.3.1.9, 2.3.1.86
   H(+) + NADH(2-) + trans-Dodec-2-enoyl-[acp] <-> a dodecanoyl-[acp] + NAD(+)  (intracellular)
   Genes: AFUA_3G04220

24. Dodecanoyl-[acyl-carrier protein]: malonyl-CoA C-acyltransferase(decarboxylating, oxoacyl- and enoyl-reducing and thioester-hydrolysing) (MNXR55309_i), EC 1.3.1.10, 2.3.1.85
   H(+) + trans-Dodec-2-enoyl-[acp] + NADPH <-> NADP(+) + a dodecanoyl-[acp]  (intracellular)
   Genes: AFUA_3G04220

25. Tetradecanoyl-[acyl-carrier protein]:malonyl-CoA C-acyltransferase(decarboxylating, oxoacyl- and enoyl-reducing and thioester-hydrolysing) (MNXR1832_i), EC 1.3.1.10, 2.3.1.85
   H(+) + trans-Tetradec-2-enoyl-[acp] + NADPH <-> NADP(+) + myristoyl-[acyl-carrier protein]  (intracellular)
   Genes: AFUA_3G04220

26. Tetradecanoyl-[acyl-carrier protein]:malonyl-CoA C-acyltransferase(decarboxylating, oxoacyl- and enoyl-reducing) (MNXR1831_i), EC 1.3.1.9, 2.3.1.86
   H(+) + NADH(2-) + trans-Tetradec-2-enoyl-[acp] <-> myristoyl-[acyl-carrier protein] + NAD(+)  (intracellular)
   Genes: AFUA_3G04220

27. Decanoyl-[acyl-carrier protein]:malonyl-CoA C-acyltransferase(decarboxylating, oxoacyl- and enoyl-reducing) (MNXR1825_i), EC 1.3.1.9, 2.3.1.86
   H(+) + NADH(2-) + trans-Dec-2-enoyl-[acp] <-> decanoyl-[acyl-carrier protein] + NAD(+)  (intracellular)
   Genes: AFUA_3G04220

28. Decanoyl-[acyl-carrier protein]:malonyl-[acyl-carrier-protein] C-acyltransferase (decarboxylating) (MNXR36128_i), EC 2.3.1.179, 2.3.1.180, 2.3.1.41, 2.3.1.85, 2.3.1.86
   CO(2) + 3-Oxododecanoyl-[acp] + holo-[acyl-carrier protein] <-> decanoyl-[acyl-carrier protein] + carboxyacetyl-[acyl-carrier protein]  (intracellular)
   Genes: AFUA_2G05760 or AFUA_3G04210

29. Decanoyl-[acyl-carrier protein]:malonyl-CoA C-acyltransferase(decarboxylating, oxoacyl- and enoyl-reducing and thioester-hydrolysing) (MNXR1826_i), EC 1.3.1.10, 2.3.1.85
   H(+) + trans-Dec-2-enoyl-[acp] + NADPH <-> decanoyl-[acyl-carrier protein] + NADP(+)  (intracellular)
   Genes: AFUA_3G04220

30. Octanoyl-[acyl-carrier protein]:malonyl-CoA C-acyltransferase(decarboxylating, oxoacyl- and enoyl-reducing and thioester-hydrolysing) (MNXR1848_i), EC 1.3.1.10, 2.3.1.85
   H(+) + trans-Oct-2-enoyl-[acp] + NADPH <-> NADP(+) + octanoyl-[acyl-carrier protein]  (intracellular)
   Genes: AFUA_3G04220

31. Hexanoyl-[acyl-carrier protein]:oxoacyl- and enoyl-reducing and thioester-hydrolysing) (MNXR1846_i), EC 1.3.1.10, 2.3.1.85
   H(+) + trans-Hex-2-enoyl-[acp] + NADPH <-> Hexanoyl-[acp] + NADP(+)  (intracellular)
   Genes: AFUA_3G04220

32. hexanoyl-[acyl-carrier protein]:malonyl-[acyl-carrier-protein] C-acyltransferase (decarboxylating) (MNXR36126_i), EC 2.3.1.179, 2.3.1.180, 2.3.1.41, 2.3.1.85, 2.3.1.86
   CO(2) + 3-Oxooctanoyl-[acp] + holo-[acyl-carrier protein] <-> carboxyacetyl-[acyl-carrier protein] + Hexanoyl-[acp]  (intracellular)
   Genes: AFUA_2G05760 or AFUA_3G04210

33. Hexanoyl-[acyl-carrier protein]:malonyl-CoA C-acyltransferase(decarboxylating, oxoacyl- and enoyl-reducing) (MNXR1845_i), EC 1.3.1.9, 2.3.1.86
   H(+) + NADH(2-) + trans-Hex-2-enoyl-[acp] <-> Hexanoyl-[acp] + NAD(+)  (intracellular)
   Genes: AFUA_3G04220

34. Octanoyl-[acyl-carrier protein]:malonyl-CoA C-acyltransferase(decarboxylating, oxoacyl- and enoyl-reducing) (MNXR1847_i), EC 1.3.1.9, 2.3.1.86
   H(+) + NADH(2-) + trans-Oct-2-enoyl-[acp] <-> NAD(+) + octanoyl-[acyl-carrier protein]  (intracellular)
   Genes: AFUA_3G04220

35. Butyryl-[acyl-carrier protein]:malonyl-CoA C-acyltransferase(decarboxylating, oxoacyl- and enoyl-reducing) (MNXR1843_i), EC 1.3.1.9, 2.3.1.86
   H(+) + NADH(2-) + But-2-enoyl-[acyl-carrier protein] <-> Butyryl-[acp] + NAD(+)  (intracellular)
   Genes: AFUA_3G04220

36. butyryl-[acyl-carrier protein]:malonyl-[acyl-carrier-protein] C-acyltransferase (decarboxylating) (MNXR36125_i), EC 2.3.1.179, 2.3.1.180, 2.3.1.41, 2.3.1.85, 2.3.1.86
   CO(2) + 3-Oxohexanoyl-[acp] + holo-[acyl-carrier protein] <-> carboxyacetyl-[acyl-carrier protein] + Butyryl-[acp]  (intracellular)
   Genes: AFUA_2G05760 or AFUA_3G04210

37. Butyryl-[acyl-carrier protein]:malonyl-CoA C-acyltransferase(decarboxylating, oxoacyl- and enoyl-reducing and thioester-hydrolysing) (MNXR1844_i), EC 1.3.1.10
   H(+) + But-2-enoyl-[acyl-carrier protein] + NADPH <-> Butyryl-[acp] + NADP(+)  (intracellular)
   Genes: AFUA_3G04220

38. Octanoyl-[acyl-carrier protein]:malonyl-[acyl-carrier-protein] C-acyltransferase (decarboxylating) (MNXR36127_i), EC 2.3.1.179, 2.3.1.180, 2.3.1.41, 2.3.1.85, 2.3.1.86
   CO(2) + 3-Oxodecanoyl-[acp] + holo-[acyl-carrier protein] <-> carboxyacetyl-[acyl-carrier protein] + octanoyl-[acyl-carrier protein]  (intracellular)
   Genes: AFUA_2G05760 or AFUA_3G04210

39. Acyl-[acyl-carrier-protein]:malonyl-[acyl-carrier-protein] C-acyltransferase (decarboxylating) (MNXR36022_i), EC 2.3.1.179, 2.3.1.180, 2.3.1.41, 2.3.1.85, 2.3.1.86
   acetyl-[acyl-carrier protein] + carboxyacetyl-[acyl-carrier protein] <-> acetoacetyl-[acyl-carrier protein] + CO(2) + holo-[acyl-carrier protein]  (intracellular)
   Genes: AFUA_3G04210 or AFUA_2G05760

40. Malonyl-CoA:[acyl-carrier-protein] S-malonyltransferase (MNXR35619_i), EC 2.3.1.0, 2.3.1.39, 2.3.1.85, 2.3.1.86
   CoA + carboxyacetyl-[acyl-carrier protein] <-> malonyl-CoA(5-) + holo-[acyl-carrier protein]  (intracellular)
   Genes: AFUA_4G05850 or AFUA_3G04220

41. acetyl-CoA:[acyl-carrier-protein] S-acetyltransferase (MNXR35617_i), EC 2.3.1.179, 2.3.1.180, 2.3.1.38, 2.3.1.41, 2.3.1.85, 2.3.1.86
   CoA + acetyl-[acyl-carrier protein] <-> acetyl-CoA(4-) + holo-[acyl-carrier protein]  (intracellular)
   Genes: AFUA_3G04220

42. Acetyl-CoA:carbon-dioxide ligase (ADP-forming) (MNXR358_i), EC 6.4.1.2
   H(+) + malonyl-CoA(5-) + ADP + phosphate <-> acetyl-CoA(4-) + ATP + bicarbonate  (intracellular)
   Genes: AFUA_2G08670

43. R07765 (MNXR1839_i), EC 1.3.1.93
   H(+) + NADH(2-) + (2E)-Octadecenoyl-[acp] <-> Octadecanoyl-[acyl-carrier protein] + NAD(+)  (intracellular)
   Genes: AFUA_4G10760

44. Acyl-[acyl-carrier-protein],hydrogen-donor:oxygen oxidoreductase (MNXR59480_i), EC 1.14.19.2
   Oleoyl-[acyl-carrier protein] + 2 H2O + an oxidized electron acceptor <-> Octadecanoyl-[acyl-carrier protein] + AH2 + dioxygen  (intracellular)
   Genes: AFUA_7G05920

45. Palmitate:CoA ligase (AMP-forming) (MNXR2003_i), EC 6.2.1.12, 6.2.1.3
   diphosphate(3-) + AMP + palmitoyl-CoA <-> palmitate + CoA + ATP  (intracellular)
   Genes: sidI [AFUA_1G17190] or faa4 [AFUA_2G09910] or AFUA_5G04270 or AFUA_3G14060

Genes: AFUA_2G05760, AFUA_5G02760, AFUA_1G14380, arp2, AFUA_3G10540, AFUA_7G04980, AFUA_2G11540, AFUA_3G04210, AFUA_3G04220, AFUA_4G05850, sidI, faa4, AFUA_5G04270, AFUA_3G14060, AFUA_2G08670, AFUA_4G10270, AFUA_4G10760, AFUA_7G05920